Gordonibacter_pamelaeae_7_10_1_bT_DSM_19378 (opencobra/cobratoolbox): genome-scale metabolic model of Gordonibacter pamelaeae
File Gordonibacter_pamelaeae_7_10_1_bT_DSM_19378.mat in the GitHub repository opencobra/cobratoolbox.

The model has 958 reactions, 908 metabolites and 621 genes. Metabolites by compartment: cytosol 788, extracellular space 120.

Subsystems (reactions, genes):
- Exchange/demand reaction: 126, 103
- Glycerophospholipid metabolism: 117, 11
- Transport, extracellular: 116, 58
- Fatty acid synthesis: 92, 8
- Nucleotide interconversion: 49, 18
- Cell wall biosynthesis: 36, 22
- Vitamin B12 metabolism: 29, 17
- Valine, leucine, and isoleucine metabolism: 27, 11
- Glycolysis/gluconeogenesis: 21, 19
- Peptide metabolism: 18, 4
- Glycine, serine, alanine, and threonine metabolism: 16, 12
- Pyruvate metabolism: 15, 16
- Arginine and proline metabolism: 15, 18
- Reactions with no subsystem: 13, 46
- Folate metabolism: 13, 7
- Histidine metabolism: 12, 10
- Purine catabolism: 11, 5
- Aminosugar metabolism: 11, 11
- Citric acid cycle: 11, 16
- Purine synthesis: 11, 12
- Methionine and cysteine metabolism: 11, 7
- Pyrimidine synthesis: 11, 11
- NAD metabolism: 11, 7
- Phenylalanine metabolism: 10, 12
- Pentose phosphate pathway: 10, 9
- Ubiquinone and other terpenoid-quinone biosynthesis: 9, 8
- Terpenoid backbone biosynthesis: 9, 8
- Sulfur metabolism: 9, 38
- Vitamin B6 metabolism: 8, 6
- CoA synthesis: 8, 7
- Lysine metabolism: 7, 5
- Alanine and aspartate metabolism: 7, 11
- Glutamate metabolism: 7, 8
- Thiamine metabolism: 6, 6
- Pyrimidine catabolism: 6, 2
- Starch and sucrose metabolism: 5, 2
- Heme synthesis: 5, 4
- Unassigned: 5, 5
- Urea cycle: 4, 3
- Bile acid metabolism: 4, 3
- Vitamin B2 metabolism: 4, 4
- Propanoate metabolism: 3, 4
- Nitrogen metabolism: 3, 0
- Others: 3, 2
- Glyoxylate and dicarboxylate metabolism: 3, 53
- Nucleotide salvage pathway: 3, 3
- Tyrosine metabolism: 2, 2
- Pentose and glucuronate interconversions: 2, 4
- beta-Alanine metabolism: 2, 2
- Fatty acid oxidation: 2, 2
- Biotin metabolism: 2, 4
- Cholesterol metabolism: 2, 1
- Fructose and mannose metabolism: 2, 2
- Galactose metabolism: 2, 2
- tRNA Charging: 2, 2
- ROS detoxification: 2, 2
- Tropane, piperidine and pyridine alkaloid biosynthesis: 1, 0
- Butanoate metabolism: 1, 1
- Glutathione metabolism: 1, 4
- Tetrahydrobiopterin metabolism: 1, 1
- Miscellaneous: 1, 1
- Benzoate degradation: 1, 1
- Oxidative phosphorylation: 1, 1
- Tryptophan metabolism: 1, 1

Biomass reaction biomass525: 0.0078094 acyl carrier protein + 0.092476 Peptidoglycan polymer (n subunits) + 0.50006 L-alanine + 0.0078094 S-Adenosyl-L-methionine + 0.28827 L-argininium(1+) + 0.23468 L-asparagine + 0.23468 L-aspartate(1-) + 40.1701 ATP + 0.0078094 calcium(2+) + 0.0078094 Chloride + 0.0078094 Coenzyme A + 0.0078094 Co2+ + 0.12988 CTP + 0.0078094 Cu2+ + 0.08898 L-cysteine + 0.011747 dATP + 0.011747 dCTP + 0.011747 dGTP + DNA replication + 0.011747 dTTP + 0.0078094 Flavin adenine dinucleotide oxidized + 0.0078094 Fe2+ + 0.0078094 Fe3+ + 0.25601 L-glutamine + 0.25601 L-glutamate(1-) + 0.5958 Glycine + 0.2091 GTP + 34.7965 Water + 0.092623 L-histidine + 0.28255 L-isoleucine + 0.0078094 potassium + 0.43866 L-leucine + 0.33355 L-lysinium(1+) + 0.14934 L-methionine + 0.0078094 magnesium + 0.0078094 Mn2+ + 0.0078094 Nicotinamide adenine dinucleotide + 0.0078094 Nicotinamide adenine dinucleotide phosphate + 0.18056 L-phenylalanine + 0.21543 L-proline + Protein biosynthesis + 0.0078094 Pyridoxal 5-phosphate + 0.0078094 Riboflavin + RNA transcription + 0.2097 L-serine + 0.0078094 sulfate + 0.24665 L-threonine + 0.055157 L-tryptophan + 0.13425 L-tyrosine + 0.092476 Undecaprenyl diphosphate + 0.14027 UTP + 0.4116 L-valine + 0.0078094 Zinc => 0.092476 Peptidoglycan polymer (n-1 subunits) + 40 ADP + 0.0078094 apoprotein + Produced biomass + 40 proton + 39.9922 hydrogenphosphate + 0.6024 Diphosphate